Path2Models BMID000000141181: Polyketide sugar unit biosynthesis
Organism: Corynebacterium diphtheriae (strain ATCC 700971 / NCTC 13129 / Biotype gravis)
4 reactions and 3 genes.
The model assigns no subsystems; reactions are grouped by the KEGG pathway of their KEGG reaction, so a group may be only a fragment of its pathway. Arrows are two-way because the pipeline did not curate directions.

- H(+) + dTDP-4-dehydro-6-deoxy-L-mannose(2-) + NADPH <-> NADP(+) + dTDP-6-deoxy-beta-L-mannose in the intracellular. dTDP-6-deoxy-L-talose:NADP+ 4-oxidoreductase (EC 1.1.1.133, 1.1.1.134), encoded by DIP0361.
- dTDP-4-dehydro-6-deoxy-L-mannose(2-) <-> dTDP-4-dehydro-6-deoxy-alpha-D-glucose in the intracellular. dTDP-4-dehydro-6-deoxy-D-glucose 3,5-epimerase (EC 5.1.3.13), encoded by DIP0361.
- H2O + dTDP-4-dehydro-6-deoxy-alpha-D-glucose <-> dTDP-alpha-D-glucose in the intracellular. dTDPglucose 4,6-hydro-lyase (EC 4.2.1.46), encoded by DIP0362.
- H(+) + diphosphate(3-) + dTDP-alpha-D-glucose <-> H(+) + dTTP(3-) + alpha-D-glucose 1-phosphate(2-) in the intracellular. dTTP:alpha-D-glucose-1-phosphate thymidylyltransferase (EC 2.7.7.24, 2.7.7.33), encoded by DIP0360.

Genes: DIP0361, DIP0362, DIP0360